De Novo Triacylglycerol Biosynthesis TG(18:0/18:1(11Z)/20:4(8Z,11Z,14Z,17Z)) (SMP0089851, PW090871)

Organism: Rattus norvegicus
Category: Metabolic

Summary:
A triglyceride (TG, triacylglycerol, TAG, or triacylglyceride) is an ester derived from glycerol and three fatty acids. Triglycerides are the main constituents of body fat in humans and other animals, as well as vegetable fat. They are also present in the blood to enable the bidirectional transference of adipose fat and blood glucose from the liver, and are a major component of human skin oils (Wikipedia). De novo biosynthesis of triglycerides is also known as the phosphatidic acid pathway, and it is mainly associated with the liver and adipose tissue. All membrane-localized enzymes are coloured dark green in the image. First, dihydroxyacetone phosphate (or glycerone phosphate) from glycolysis is used by the cytosolic enzyme glycerol-3-phosphate dehydrogenase [NAD(+)] to synthesize sn-glycerol 3-phosphate. Second, the mitochondrial outer membrane enzyme glycerol-3-phosphate acyltransferase esterifies an acyl-group to the sn-1 position of sn-glycerol 3-phosphate to form 1-acyl-sn-glycerol 3-phosphate (lysophosphatidic acid or LPA). The next three steps are localized to the endoplasmic reticulum membrane. The enzyme 1-acyl-sn-glycerol-3-phosphate acyltransferase converts LPA into phosphatidic acid (1,2-diacyl-sn-glycerol 3-phosphate) by esterifying an acyl-group to the sn-2 position of the glycerol backbone. Next, magnesium-dependent phosphatidate phosphatase catalyzes the conversion of phosphatidic acid into diacylglycerol. Last, the enzyme diacylglycerol O-acyltransferase synthesizes triacylglycerol from diacylglycerol and a fatty acyl-CoA.

Reactions and transport:
1. NADH + Dihydroxyacetone phosphate + Hydrogen Ion => NAD + Glycerol 3-phosphate; catalysed by Glycerol-3-phosphate dehydrogenase [NAD(+)], cytoplasmic (Gpd1l)
2. Stearoyl-CoA + Glycerol 3-phosphate => Coenzyme A + LPA(18:0/0:0); catalysed by Glycerol-3-phosphate acyltransferase 2, mitochondrial (Gpat2)
3. Transport: LPA(18:0/0:0) [Mitochondrial Outer Membrane] => LPA(18:0/0:0) [Endoplasmic Reticulum Membrane]
4. LPA(18:0/0:0) + cis-Vaccenoyl-CoA => Coenzyme A + PA(18:0/18:1(11Z)); catalysed by 1-acylglycerol-3-phosphate O-acyltransferase 1
5. Water + PA(18:0/18:1(11Z)) => DG(18:0/18:1(11Z)/0:0) + Phosphate; catalysed by Lipin 2
6. DG(18:0/18:1(11Z)/0:0) + Eicosatetraenoyl-CoA => Coenzyme A + TG(18:0/18:1(11Z)/20:4(8Z,11Z,14Z,17Z)); catalysed by Diacylglycerol O-acyltransferase (Dgat1)

Linked pathways:
Glycolysis via Dihydroxyacetone phosphate

Proteins:
Glycerol-3-phosphate dehydrogenase [NAD(+)] (Gpd1l, D3ZAP9); Glycerol-3-phosphate acyltransferase 2, mitochondrial (Gpat2, D3ZI76); 1-acylglycerol-3-phosphate O-acyltransferase 1; Lipin 2; Diacylglycerol O-acyltransferase 1 (Dgat1, Q9ERM3)

Metabolites:
Coenzyme A; DG(18:0/18:1(11Z)/0:0); Dihydroxyacetone phosphate; Eicosatetraenoyl-CoA; Glycerol 3-phosphate; Hydrogen Ion; LPA(18:0/0:0); NAD; NADH; PA(18:0/18:1(11Z)); Phosphate; Stearoyl-CoA; TG(18:0/18:1(11Z)/20:4(8Z,11Z,14Z,17Z)); Water; cis-Vaccenoyl-CoA